Glutamate metabolism in an organism or community that the file does not name
Subsystem of E_siraeum (behzadk/ParaGEM), a genome-scale metabolic model of an organism or community that the file does not name. It holds 3 reactions and 7 genes.
The model file names no subsystems; reactions are grouped by the subsystem or pathway that their identifiers have in BiGG, VMH, KEGG or MetaCyc, so a group may be only a fragment of its pathway.

- ATP + L-Glutamate + Ammonium => ADP + L-Glutamine + H+ + Phosphate in the cytosol. Glutamine synthetase (EC 6.3.1.2), encoded by EDS00928_1.
- 2-Oxoglutarate + L-Glutamine + H+ + NADH => 2 L-Glutamate + NAD+ in the cytosol. Glutamate synthase  NADH2 (EC 1.4.1.14), encoded by EDR99987_1 and EDR99988_1 and EDR99989_1 and EDR99990_1 and EDR99991_1.
- L-Glutamate + H2O + NADP+ <=> 2-Oxoglutarate + H+ + NADPH + Ammonium in the cytosol. Glutamate dehydrogenase (NADP) (EC 1.4.1.4), encoded by EDR99495_1.